A KEGG organism pathway
Organism: Pseudomonas sessilinigenes (Prokaryotes > Bacteria > other Gammaproteobacteria > Pseudomonas) (part 1 of 2)
The steps and any description are KEGG's general ones. This genome's genes are matched to them by orthology.

Reaction sequence 1
Step 1: L-Glutamate => L-Glutamyl-tRNA(Glu). tRNA(Glu) + L-Glutamate + ATP <=> L-Glutamyl-tRNA(Glu) + Diphosphate + AMP (R05578, EC 6.1.1.17). Catalysed by glutamyl-tRNA synthetase: C4K39_2096.
Step 2: L-Glutamyl-tRNA(Glu) => (S)-4-Amino-5-oxopentanoate. L-Glutamyl-tRNA(Glu) + NADPH + H+ <=> (S)-4-Amino-5-oxopentanoate + tRNA(Glu) + NADP+ (R04109, EC 1.2.1.70). Catalysed by glutamyl-tRNA reductase: C4K39_4485.
Step 3: (S)-4-Amino-5-oxopentanoate => 5-Aminolevulinate. 5-Aminolevulinate <=> (S)-4-Amino-5-oxopentanoate (R02272, EC 5.4.3.8). Catalysed by glutamate-1-semialdehyde 2,1-aminomutase: C4K39_2946, C4K39_4220.
Step 4: 5-Aminolevulinate => Porphobilinogen. 2 5-Aminolevulinate <=> Porphobilinogen + 2 H2O (R00036, EC 4.2.1.24). Catalysed by porphobilinogen synthase: C4K39_2195, C4K39_3682.
Step 5: Porphobilinogen => Hydroxymethylbilane. 4 Porphobilinogen + H2O <=> Hydroxymethylbilane + 4 Ammonia (R00084, EC 2.5.1.61). Catalysed by hydroxymethylbilane synthase: C4K39_3662.
Step 6: Hydroxymethylbilane => Uroporphyrinogen III. Hydroxymethylbilane <=> Uroporphyrinogen III + H2O (R03165, EC 4.2.1.75). Catalysed by uroporphyrinogen-III synthase: C4K39_3663.
Step 7: Uroporphyrinogen III => Coproporphyrinogen III. Uroporphyrinogen III <=> Coproporphyrinogen III + 4 CO2 (R03197, EC 4.1.1.37). Catalysed by uroporphyrinogen decarboxylase: C4K39_0459.
Step 8: Coproporphyrinogen III => Protoporphyrinogen IX. Coproporphyrinogen III + Oxygen <=> Protoporphyrinogen IX + 2 CO2 + 2 H2O (R03220, EC 1.3.3.3). Catalysed by coproporphyrinogen III oxidase: C4K39_0029. Alternatively: Coproporphyrinogen III + 2 S-Adenosyl-L-methionine <=> Protoporphyrinogen IX + 2 CO2 + 2 L-Methionine + 2 5'-Deoxyadenosine (R06895, EC 1.3.98.3). Catalysed by oxygen-independent coproporphyrinogen III oxidase: C4K39_2012, C4K39_2861.
Step 9: Protoporphyrinogen IX => Protoporphyrin. Protoporphyrinogen IX + 3 Acceptor <=> Protoporphyrin + 3 Reduced acceptor (R12605, EC 1.3.99.-). Catalysed by protoporphyrinogen IX oxidase: C4K39_4054.
Step 10: Protoporphyrin => Heme. Protoporphyrin + Fe2+ <=> Heme + 2 H+ (R00310, EC 4.98.1.1). Catalysed by protoporphyrin/coproporphyrin ferrochelatase: C4K39_4504.

Reaction sequence 2
Step 1: Cob(II)yrinate a,c diamide => Adenosyl cobyrinate a,c diamide. 2 ATP + 2 Cob(II)yrinate a,c diamide + [Reduced NADPH---hemoprotein reductase] <=> 2 Triphosphate + 2 Adenosyl cobyrinate a,c diamide + [Oxidized NADPH---hemoprotein reductase] (R12184, EC 2.5.1.17). Catalysed by cob(I)alamin adenosyltransferase: C4K39_4848; cob(I)alamin adenosyltransferase: C4K39_6365.
Step 2: Adenosyl cobyrinate a,c diamide => Adenosyl cobyrinate hexaamide. Adenosyl cobyrinate a,c diamide + 4 L-Glutamine + 4 ATP + 4 H2O <=> Adenosyl cobyrinate hexaamide + 4 L-Glutamate + 4 Orthophosphate + 4 ADP (R05225, EC 6.3.5.10). Catalysed by adenosylcobyric acid synthase: C4K39_6360.
Step 3: Adenosyl cobyrinate hexaamide => Adenosyl cobinamide. ATP + Adenosyl cobyrinate hexaamide + (R)-1-Aminopropan-2-ol <=> ADP + Orthophosphate + Adenosyl cobinamide (R07302, EC 6.3.1.10). Catalysed by cobalamin biosynthesis protein CobC: C4K39_6361; adenosylcobinamide-phosphate synthase: C4K39_6362.
Step 4: Adenosyl cobinamide => Adenosyl cobinamide phosphate. Adenosyl cobinamide + ATP <=> Adenosyl cobinamide phosphate + ADP (R05221, EC 2.7.1.156). Catalysed by adenosylcobinamide kinase / adenosylcobinamide-phosphate guanylyltransferase: C4K39_6359. Alternatively: Adenosyl cobinamide + GTP <=> Adenosyl cobinamide phosphate + GDP (R06558, EC 2.7.1.156). Catalysed by adenosylcobinamide kinase / adenosylcobinamide-phosphate guanylyltransferase: C4K39_6359.
* Alternative to steps 3-4: Adenosyl cobyrinate hexaamide => Adenosyl cobinamide phosphate. Adenosyl cobyrinate hexaamide + D-1-Aminopropan-2-ol O-phosphate + ATP <=> Adenosyl cobinamide phosphate + ADP + Orthophosphate (R06529, EC 6.3.1.10). Catalysed by cobalamin biosynthesis protein CobC: C4K39_6361; adenosylcobinamide-phosphate synthase: C4K39_6362.
Step 5: Adenosyl cobinamide phosphate => Adenosine-GDP-cobinamide. Adenosyl cobinamide phosphate + GTP <=> Adenosine-GDP-cobinamide + Diphosphate (R05222, EC 2.7.7.62). Catalysed by adenosylcobinamide kinase / adenosylcobinamide-phosphate guanylyltransferase: C4K39_6359.
Step 6: New starting compound: Dimethylbenzimidazole => N1-(5-Phospho-alpha-D-ribosyl)-5,6-dimethylbenzimidazole. Nicotinate D-ribonucleotide + Dimethylbenzimidazole <=> Nicotinate + N1-(5-Phospho-alpha-D-ribosyl)-5,6-dimethylbenzimidazole + H+ (R04148, EC 2.4.2.21). Catalysed by nicotinate-nucleotide--dimethylbenzimidazole phosphoribosyltransferase: C4K39_6358.
Step 7: N1-(5-Phospho-alpha-D-ribosyl)-5,6-dimethylbenzimidazole => alpha-Ribazole. N1-(5-Phospho-alpha-D-ribosyl)-5,6-dimethylbenzimidazole + H2O <=> alpha-Ribazole + Orthophosphate (R04594, EC 3.1.3.73). Catalysed by alpha-ribazole phosphatase: C4K39_6357.
Step 8: Adenosine-GDP-cobinamide + alpha-Ribazole => Cobamide coenzyme. Cobamide coenzyme + GMP <=> Adenosine-GDP-cobinamide + alpha-Ribazole (R05223, EC 2.7.8.26). Catalysed by adenosylcobinamide-GDP ribazoletransferase: C4K39_6356.

Reaction sequence 3
Step 1: GTP => 2,5-Diamino-6-(5-phospho-D-ribosylamino)pyrimidin-4(3H)-one. GTP + 4 H2O <=> Formate + 2,5-Diamino-6-(5-phospho-D-ribosylamino)pyrimidin-4(3H)-one + 2 Orthophosphate (R00425, EC 3.5.4.25). Catalysed by GTP cyclohydrolase II: C4K39_4154; 3,4-dihydroxy 2-butanone 4-phosphate synthase / GTP cyclohydrolase II: C4K39_4148.
Step 2: 2,5-Diamino-6-(5-phospho-D-ribosylamino)pyrimidin-4(3H)-one => 5-Amino-6-(5'-phosphoribosylamino)uracil. 2,5-Diamino-6-(5-phospho-D-ribosylamino)pyrimidin-4(3H)-one + H2O <=> 5-Amino-6-(5'-phosphoribosylamino)uracil + Ammonia (R03459, EC 3.5.4.26). Catalysed by diaminohydroxyphosphoribosylaminopyrimidine deaminase / 5-amino-6-(5-phosphoribosylamino)uracil reductase: C4K39_4146.
Step 3: 5-Amino-6-(5'-phosphoribosylamino)uracil => 5-Amino-6-(5'-phospho-D-ribitylamino)uracil. 5-Amino-6-(5'-phospho-D-ribitylamino)uracil + NADP+ <=> 5-Amino-6-(5'-phosphoribosylamino)uracil + NADPH + H+ (R03458, EC 1.1.1.193). Catalysed by diaminohydroxyphosphoribosylaminopyrimidine deaminase / 5-amino-6-(5-phosphoribosylamino)uracil reductase: C4K39_4146.
Step 4: 5-Amino-6-(5'-phospho-D-ribitylamino)uracil => 5-Amino-6-(1-D-ribitylamino)uracil. 5-Amino-6-(5'-phospho-D-ribitylamino)uracil + H2O <=> 5-Amino-6-(1-D-ribitylamino)uracil + Orthophosphate (R07280, EC 3.1.3.104). Catalysed by FMN hydrolase / 5-amino-6-(5-phospho-D-ribitylamino)uracil phosphatase: C4K39_3646.
Step 5: New starting compound: D-Ribulose 5-phosphate => L-3,4-Dihydroxybutan-2-one 4-phosphate. D-Ribulose 5-phosphate <=> L-3,4-Dihydroxybutan-2-one 4-phosphate + Formate (R07281, EC 4.1.99.12). Catalysed by 3,4-dihydroxy 2-butanone 4-phosphate synthase / GTP cyclohydrolase II: C4K39_4148.
Step 6: 5-Amino-6-(1-D-ribitylamino)uracil + L-3,4-Dihydroxybutan-2-one 4-phosphate => 6,7-Dimethyl-8-(D-ribityl)lumazine. 5-Amino-6-(1-D-ribitylamino)uracil + L-3,4-Dihydroxybutan-2-one 4-phosphate <=> 6,7-Dimethyl-8-(D-ribityl)lumazine + 2 H2O + Orthophosphate (R04457, EC 2.5.1.78). Catalysed by 6,7-dimethyl-8-ribityllumazine synthase: C4K39_3366, C4K39_4149.
Step 7: 6,7-Dimethyl-8-(D-ribityl)lumazine => Riboflavin. 2 6,7-Dimethyl-8-(D-ribityl)lumazine <=> Riboflavin + 5-Amino-6-(1-D-ribitylamino)uracil (R00066, EC 2.5.1.9). Catalysed by riboflavin synthase: C4K39_4147.
Step 8: Riboflavin => FMN. ATP + Riboflavin <=> ADP + FMN (R00549, EC 2.7.1.26). Catalysed by riboflavin kinase / FMN adenylyltransferase: C4K39_4333.
Step 9: FMN => FAD. ATP + FMN <=> Diphosphate + FAD (R00161, EC 2.7.7.2). Catalysed by riboflavin kinase / FMN adenylyltransferase: C4K39_4333.

Reaction sequence 4
Step 1: Chorismate <=> 4-Hydroxybenzoate. 4-Hydroxybenzoate + Pyruvate <=> Chorismate (R01302, EC 4.1.3.40). Catalysed by chorismate lyase: C4K39_3555.
Step 2: 4-Hydroxybenzoate + all-trans-Polyprenyl diphosphate => 4-Hydroxy-3-polyprenylbenzoate. all-trans-Polyprenyl diphosphate + 4-Hydroxybenzoate <=> 4-Hydroxy-3-polyprenylbenzoate + Diphosphate (R05000, EC 2.5.1.39). Catalysed by 4-hydroxybenzoate polyprenyltransferase: C4K39_0036, C4K39_3554.
Step 3: 4-Hydroxy-3-polyprenylbenzoate => 2-Polyprenylphenol. 2-Polyprenylphenol + CO2 <=> 4-Hydroxy-3-polyprenylbenzoate (R04985, EC 4.1.1.98). Catalysed by 4-hydroxy-3-polyprenylbenzoate decarboxylase: C4K39_3687; flavin prenyltransferase: C4K39_4183.
Step 4: 2-Polyprenylphenol => 2-Polyprenyl-6-hydroxyphenol. 2-Polyprenylphenol + NADPH + H+ + Oxygen <=> 2-Polyprenyl-6-hydroxyphenol + NADP+ + H2O (R08768, EC 1.14.13.240). Catalysed by 2-polyprenylphenol 6-hydroxylase: C4K39_3705.
Step 5: 2-Polyprenyl-6-hydroxyphenol => 2-Polyprenyl-6-methoxyphenol. 2-Polyprenyl-6-hydroxyphenol + S-Adenosyl-L-methionine <=> 2-Polyprenyl-6-methoxyphenol + S-Adenosyl-L-homocysteine (R08769, EC 2.1.1.222). Catalysed by 2-polyprenyl-6-hydroxyphenyl methylase / 3-demethylubiquinone-9 3-methyltransferase: C4K39_6250.
Step 6: 2-Polyprenyl-6-methoxyphenol => 2-Methoxy-6-all-trans-polyprenyl-1,4-benzoquinol. 2-Polyprenyl-6-methoxyphenol + Oxygen <=> 2-Methoxy-6-all-trans-polyprenyl-1,4-benzoquinol + H2O (R12658, EC 1.14.13.-). Catalysed by 2-octaprenyl-6-methoxyphenol hydroxylase: C4K39_3703.
Step 7: 2-Methoxy-6-all-trans-polyprenyl-1,4-benzoquinol => 5-Methoxy-2-methyl-3-(all-trans-polyprenyl)benzene-1,4-diol. S-Adenosyl-L-methionine + 2-Methoxy-6-all-trans-polyprenyl-1,4-benzoquinol <=> S-Adenosyl-L-homocysteine + 5-Methoxy-2-methyl-3-(all-trans-polyprenyl)benzene-1,4-diol (R09737, EC 2.1.1.201). Catalysed by demethylmenaquinone methyltransferase / 2-methoxy-6-polyprenyl-1,4-benzoquinol methylase: C4K39_0430.
Step 8: 5-Methoxy-2-methyl-3-(all-trans-polyprenyl)benzene-1,4-diol => 3-Demethylubiquinol. 5-Methoxy-2-methyl-3-(all-trans-polyprenyl)benzene-1,4-diol + Reduced acceptor + Oxygen <=> 3-Demethylubiquinol + Acceptor + H2O (R12067, EC 1.14.99.60). Catalysed by 3-demethoxyubiquinol 3-hydroxylase: C4K39_4049.
Step 9: 3-Demethylubiquinol => Ubiquinol. S-Adenosyl-L-methionine + 3-Demethylubiquinol <=> S-Adenosyl-L-homocysteine + Ubiquinol (R12657, EC 2.1.1.64). Catalysed by 2-polyprenyl-6-hydroxyphenyl methylase / 3-demethylubiquinone-9 3-methyltransferase: C4K39_6250.

Reaction sequence 5
Step 1: L-Glutamyl-tRNA(Glu) => (S)-4-Amino-5-oxopentanoate. Reaction R04109 (C4K39_4485), as in step 2 of reaction sequence 1.
Step 2: (S)-4-Amino-5-oxopentanoate => 5-Aminolevulinate. Reaction R02272 (C4K39_2946, C4K39_4220), as in step 3 of reaction sequence 1.
Step 3: 5-Aminolevulinate => Porphobilinogen. Reaction R00036 (C4K39_2195, C4K39_3682), as in step 4 of reaction sequence 1.
Step 4: Porphobilinogen => Hydroxymethylbilane. Reaction R00084 (C4K39_3662), as in step 5 of reaction sequence 1.
Step 5: Hydroxymethylbilane => Uroporphyrinogen III. Reaction R03165 (C4K39_3663), as in step 6 of reaction sequence 1.
Step 6: Uroporphyrinogen III => Precorrin 2. 2 S-Adenosyl-L-methionine + Uroporphyrinogen III <=> 2 S-Adenosyl-L-homocysteine + Precorrin 2 (R03194, EC 2.1.1.107). Catalysed by uroporphyrin-III C-methyltransferase / precorrin-2 dehydrogenase / sirohydrochlorin ferrochelatase: C4K39_5829; uroporphyrin-III C-methyltransferase: C4K39_1968, C4K39_2863; uroporphyrin-III C-methyltransferase: C4K39_3664.
Step 7: Precorrin 2 => Sirohydrochlorin. Precorrin 2 + NAD+ <=> Sirohydrochlorin + NADH + H+ (R03947, EC 1.3.1.76). Catalysed by uroporphyrin-III C-methyltransferase / precorrin-2 dehydrogenase / sirohydrochlorin ferrochelatase: C4K39_5829.
Step 8: Sirohydrochlorin => Siroheme. Siroheme + 2 H+ <=> Fe2+ + Sirohydrochlorin (R02864, EC 4.99.1.4). Catalysed by uroporphyrin-III C-methyltransferase / precorrin-2 dehydrogenase / sirohydrochlorin ferrochelatase: C4K39_5829.

Reaction sequence 6
Step 1: Chorismate <=> 4-Hydroxybenzoate. Reaction R01302 (C4K39_3555), as in step 1 of reaction sequence 4.
Step 2: 4-Hydroxybenzoate + all-trans-Polyprenyl diphosphate => 4-Hydroxy-3-polyprenylbenzoate. Reaction R05000 (C4K39_0036, C4K39_3554), as in step 2 of reaction sequence 4.
Step 3: 4-Hydroxy-3-polyprenylbenzoate => 2-Polyprenylphenol. Reaction R04985 (C4K39_3687, C4K39_4183), as in step 3 of reaction sequence 4.
Step 4: 2-Polyprenylphenol => 2-Polyprenyl-6-hydroxyphenol. 2-Polyprenylphenol + Prephenate + Acceptor <=> 2-Polyprenyl-6-hydroxyphenol + Phenylpyruvate + CO2 + Reduced acceptor (R13439, EC 1.97.1.15). Catalysed by 2-(all-trans-polyprenyl)phenol 6-hydroxylase (prephenate) UbiU: C4K39_2889; 2-(all-trans-polyprenyl)phenol 6-hydroxylase (prephenate) UbiV: C4K39_2890.
Step 5: 2-Polyprenyl-6-hydroxyphenol => 2-Polyprenyl-6-methoxyphenol. Reaction R08769 (C4K39_6250), as in step 5 of reaction sequence 4.
Step 6: 2-Polyprenyl-6-methoxyphenol => 2-Methoxy-6-all-trans-polyprenyl-1,4-benzoquinol. 2-Polyprenyl-6-methoxyphenol + Prephenate + Acceptor <=> 2-Methoxy-6-all-trans-polyprenyl-1,4-benzoquinol + Phenylpyruvate + CO2 + Reduced acceptor (R13440, EC 1.97.1.15). Catalysed by 2-(all-trans-polyprenyl)phenol 6-hydroxylase (prephenate) UbiU: C4K39_2889; 2-(all-trans-polyprenyl)phenol 6-hydroxylase (prephenate) UbiV: C4K39_2890.
Step 7: 2-Methoxy-6-all-trans-polyprenyl-1,4-benzoquinol => 5-Methoxy-2-methyl-3-(all-trans-polyprenyl)benzene-1,4-diol. Reaction R09737 (C4K39_0430), as in step 7 of reaction sequence 4.
Step 8: 5-Methoxy-2-methyl-3-(all-trans-polyprenyl)benzene-1,4-diol => 3-Demethylubiquinol. 5-Methoxy-2-methyl-3-(all-trans-polyprenyl)benzene-1,4-diol + Prephenate + Acceptor <=> 3-Demethylubiquinol + Phenylpyruvate + CO2 + Reduced acceptor (R13441, EC 1.97.1.15). Catalysed by 2-(all-trans-polyprenyl)phenol 6-hydroxylase (prephenate) UbiU: C4K39_2889; 2-(all-trans-polyprenyl)phenol 6-hydroxylase (prephenate) UbiV: C4K39_2890.
Step 9: 3-Demethylubiquinol => Ubiquinol. Reaction R12657 (C4K39_6250), as in step 9 of reaction sequence 4.

Reaction sequence 7 (genes listed for only part of it)
Step 1: GTP => Formamidopyrimidine nucleoside triphosphate. GTP + H2O <=> Formamidopyrimidine nucleoside triphosphate (R00428, EC 3.5.4.16). Catalysed by GTP cyclohydrolase IA: C4K39_0968, C4K39_6291; GTP cyclohydrolase IB: C4K39_3486.
Step 2: Formamidopyrimidine nucleoside triphosphate => 2,5-Diaminopyrimidine nucleoside triphosphate. Formamidopyrimidine nucleoside triphosphate + H2O <=> 2,5-Diaminopyrimidine nucleoside triphosphate + Formate (R05046, EC 3.5.4.16). Catalysed by GTP cyclohydrolase IA: C4K39_0968, C4K39_6291; GTP cyclohydrolase IB: C4K39_3486.
Step 3: 2,5-Diaminopyrimidine nucleoside triphosphate <=> 2,5-Diamino-6-(5'-triphosphoryl-3',4'-trihydroxy-2'-oxopentyl)-amino-4-oxopyrimidine (R05048, EC 3.5.4.16). Catalysed by GTP cyclohydrolase IA: C4K39_0968, C4K39_6291; GTP cyclohydrolase IB: C4K39_3486.
Step 4: 2,5-Diamino-6-(5'-triphosphoryl-3',4'-trihydroxy-2'-oxopentyl)-amino-4-oxopyrimidine => 7,8-Dihydroneopterin 3'-triphosphate. 7,8-Dihydroneopterin 3'-triphosphate + H2O <=> 2,5-Diamino-6-(5'-triphosphoryl-3',4'-trihydroxy-2'-oxopentyl)-amino-4-oxopyrimidine (R04639, EC 3.5.4.16). Catalysed by GTP cyclohydrolase IA: C4K39_0968, C4K39_6291; GTP cyclohydrolase IB: C4K39_3486.
Step 5: 7,8-Dihydroneopterin 3'-triphosphate => Dihydroneopterin phosphate. Reaction R04638. No gene is listed for this step.
Step 6: Dihydroneopterin phosphate => 7,8-Dihydroneopterin. Reaction R04621. No gene is listed for this step.
* Alternative to steps 5-6: 7,8-Dihydroneopterin 3'-triphosphate => 7,8-Dihydroneopterin. 7,8-Dihydroneopterin 3'-triphosphate + 3 H2O <=> 7,8-Dihydroneopterin + 3 Orthophosphate (R04620, EC 3.1.3.1). Catalysed by alkaline phosphatase D: C4K39_0870, C4K39_2222.
Step 7: 7,8-Dihydroneopterin => 6-(Hydroxymethyl)-7,8-dihydropterin. 7,8-Dihydroneopterin <=> Glycolaldehyde + 6-(Hydroxymethyl)-7,8-dihydropterin (R03504, EC 4.1.2.25). Catalysed by 7,8-dihydroneopterin aldolase/epimerase/oxygenase: C4K39_4015.
Step 8: 6-(Hydroxymethyl)-7,8-dihydropterin => 6-Hydroxymethyl-7,8-dihydropterin diphosphate. ATP + 6-(Hydroxymethyl)-7,8-dihydropterin <=> AMP + 6-Hydroxymethyl-7,8-dihydropterin diphosphate (R03503, EC 2.7.6.3). Catalysed by 2-amino-4-hydroxy-6-hydroxymethyldihydropteridine diphosphokinase: C4K39_4016, C4K39_4376.
Step 9: From the product of step 7: 6-(Hydroxymethyl)-7,8-dihydropterin => Dihydropteroate. 6-(Hydroxymethyl)-7,8-dihydropterin + 4-Aminobenzoate <=> Dihydropteroate + H2O (R03066, EC 2.5.1.15). Catalysed by dihydropteroate synthase: C4K39_0830.
Step 10: From the product of step 8: 6-Hydroxymethyl-7,8-dihydropterin diphosphate => Dihydropteroate. 6-Hydroxymethyl-7,8-dihydropterin diphosphate + 4-Aminobenzoate <=> Diphosphate + Dihydropteroate (R03067, EC 2.5.1.15). Catalysed by dihydropteroate synthase: C4K39_0830.
Step 11: Dihydropteroate => Dihydrofolate. ATP + Dihydropteroate + L-Glutamate <=> ADP + Orthophosphate + Dihydrofolate (R02237, EC 6.3.2.12, 6.3.2.17). Catalysed by dihydrofolate synthase / folylpolyglutamate synthase: C4K39_2119.
Step 12: Dihydrofolate <=> Tetrahydrofolate. Tetrahydrofolate + NAD+ <=> Dihydrofolate + NADH + H+ (R00936, EC 1.5.1.3). Catalysed by dihydrofolate reductase: C4K39_3782. Alternatively: Tetrahydrofolate + NADP+ <=> Dihydrofolate + NADPH + H+ (R00939, EC 1.5.1.3). Catalysed by dihydrofolate reductase: C4K39_3782.

Reaction sequence 8
Step 1: D-Erythrose 4-phosphate <=> 4-Phospho-D-erythronate. D-Erythrose 4-phosphate + NAD+ + H2O <=> 4-Phospho-D-erythronate + NADH + H+ (R01825, EC 1.2.1.72). Catalysed by D-erythrose 4-phosphate dehydrogenase: C4K39_3881.
Step 2: 4-Phospho-D-erythronate <=> 2-Oxo-3-hydroxy-4-phosphobutanoate. 4-Phospho-D-erythronate + NAD+ <=> 2-Oxo-3-hydroxy-4-phosphobutanoate + NADH + H+ (R04210, EC 1.1.1.290). Catalysed by erythronate-4-phosphate dehydrogenase: C4K39_2034.
Step 3: 2-Oxo-3-hydroxy-4-phosphobutanoate <=> O-Phospho-4-hydroxy-L-threonine. O-Phospho-4-hydroxy-L-threonine + 2-Oxoglutarate <=> 2-Oxo-3-hydroxy-4-phosphobutanoate + L-Glutamate (R05085, EC 2.6.1.52). Catalysed by phosphoserine aminotransferase: C4K39_6246.
Step 4: O-Phospho-4-hydroxy-L-threonine => 2-Amino-3-oxo-4-phosphonooxybutyrate. O-Phospho-4-hydroxy-L-threonine + NAD+ <=> 2-Amino-3-oxo-4-phosphonooxybutyrate + NADH + H+ (R05681, EC 1.1.1.262). Catalysed by 4-hydroxythreonine-4-phosphate dehydrogenase: C4K39_4025.
Step 5: 2-Amino-3-oxo-4-phosphonooxybutyrate => 3-Amino-2-oxopropyl phosphate. 2-Amino-3-oxo-4-phosphonooxybutyrate <=> 3-Amino-2-oxopropyl phosphate + CO2 (R07406, EC 1.1.1.262). Catalysed by 4-hydroxythreonine-4-phosphate dehydrogenase: C4K39_4025.
Step 6: 3-Amino-2-oxopropyl phosphate => Pyridoxine phosphate. 3-Amino-2-oxopropyl phosphate + 1-Deoxy-D-xylulose 5-phosphate <=> Pyridoxine phosphate + Orthophosphate + 2 H2O (R05838, EC 2.6.99.2). Catalysed by pyridoxine 5-phosphate synthase: C4K39_1078.
Step 7: Pyridoxine phosphate => Pyridoxal phosphate. Pyridoxine phosphate + Oxygen <=> Hydrogen peroxide + Pyridoxal phosphate (R00278, EC 1.4.3.5). Catalysed by pyridoxamine 5'-phosphate oxidase: C4K39_1343, C4K39_2886.

Reaction sequence 9
Step 1: UMP <=> UDP. ATP + UMP <=> ADP + UDP (R00158, EC 2.7.4.22). Catalysed by uridylate kinase: C4K39_1182.
Step 2: UDP <=> UTP. ATP + UDP <=> ADP + UTP (R00156, EC 2.7.4.6). Catalysed by nucleoside-diphosphate kinase: C4K39_4669.
Step 3: UTP => CTP. ATP + UTP + Ammonia <=> ADP + Orthophosphate + CTP (R00571, EC 6.3.4.2). Catalysed by CTP synthase: C4K39_1199. Alternatively: ATP + UTP + L-Glutamine + H2O <=> ADP + Orthophosphate + CTP + L-Glutamate (R00573, EC 6.3.4.2). Catalysed by CTP synthase: C4K39_1199.
Step 4: CTP <=> CDP. ATP + CDP <=> ADP + CTP (R00570, EC 2.7.4.6). Catalysed by nucleoside-diphosphate kinase: C4K39_4669.

Reaction sequence 10
Step 1: L-Aspartate => Iminoaspartate. L-Aspartate + Oxygen <=> Iminoaspartate + Hydrogen peroxide (R00481, EC 1.4.3.16). Catalysed by L-aspartate oxidase: C4K39_1486.
Step 2: Iminoaspartate => Quinolinate. Quinolinate + 2 H2O + Orthophosphate <=> Iminoaspartate + Glycerone phosphate (R04292, EC 2.5.1.72). Catalysed by quinolinate synthase: C4K39_3231.
Step 3: Quinolinate => Nicotinate D-ribonucleotide. Nicotinate D-ribonucleotide + Diphosphate + CO2 <=> Quinolinate + 5-Phospho-alpha-D-ribose 1-diphosphate (R03348, EC 2.4.2.19). Catalysed by nicotinate-nucleotide pyrophosphorylase (carboxylating): C4K39_0847.
Step 4: Nicotinate D-ribonucleotide => Deamino-NAD+. ATP + Nicotinate D-ribonucleotide <=> Diphosphate + Deamino-NAD+ (R03005, EC 2.7.7.18). Catalysed by nicotinate-nucleotide adenylyltransferase: C4K39_2378, C4K39_4194.
Step 5: Deamino-NAD+ => NAD+. ATP + Deamino-NAD+ + Ammonia <=> AMP + Diphosphate + NAD+ (R00189, EC 6.3.1.5). Catalysed by NAD+ synthase: C4K39_0585, C4K39_2382.

Reaction sequence 11
Step 1: Pantothenate => D-4'-Phosphopantothenate. ATP + Pantothenate <=> ADP + D-4'-Phosphopantothenate (R03018, EC 2.7.1.33). Catalysed by type I pantothenate kinase: C4K39_3730.
Step 2: D-4'-Phosphopantothenate => (R)-4'-Phosphopantothenoyl-L-cysteine. CTP + D-4'-Phosphopantothenate + L-Cysteine <=> CMP + Diphosphate + (R)-4'-Phosphopantothenoyl-L-cysteine (R04231, EC 6.3.2.5). Catalysed by phosphopantothenoylcysteine decarboxylase / phosphopantothenate---cysteine ligase: C4K39_3610.
Step 3: (R)-4'-Phosphopantothenoyl-L-cysteine => Pantetheine 4'-phosphate. (R)-4'-Phosphopantothenoyl-L-cysteine <=> Pantetheine 4'-phosphate + CO2 (R03269, EC 4.1.1.36). Catalysed by phosphopantothenoylcysteine decarboxylase / phosphopantothenate---cysteine ligase: C4K39_3610.
Step 4: Pantetheine 4'-phosphate => Dephospho-CoA. ATP + Pantetheine 4'-phosphate <=> Diphosphate + Dephospho-CoA (R03035, EC 2.7.7.3). Catalysed by pantetheine-phosphate adenylyltransferase: C4K39_3796.
Step 5: Dephospho-CoA => CoA. ATP + Dephospho-CoA <=> ADP + CoA (R00130, EC 2.7.1.24). Catalysed by dephospho-CoA kinase: C4K39_4364.

Reaction sequence 12
Step 1: Pimeloyl-[acyl-carrier protein] => 8-Amino-7-oxononanoate. Pimeloyl-[acyl-carrier protein] + L-Alanine <=> 8-Amino-7-oxononanoate + Acyl-carrier protein + CO2 (R10124, EC 2.3.1.47). Catalysed by 8-amino-7-oxononanoate synthase: C4K39_3985.
Step 2: New starting compound: Pimeloyl-CoA => 8-Amino-7-oxononanoate. Pimeloyl-CoA + L-Alanine <=> 8-Amino-7-oxononanoate + CoA + CO2 (R03210, EC 2.3.1.47). Catalysed by 8-amino-7-oxononanoate synthase: C4K39_3985.
Step 3: 8-Amino-7-oxononanoate => 7,8-Diaminononanoate. S-Adenosyl-L-methionine + 8-Amino-7-oxononanoate <=> S-Adenosyl-4-methylthio-2-oxobutanoate + 7,8-Diaminononanoate (R03231, EC 2.6.1.62). Catalysed by adenosylmethionine---8-amino-7-oxononanoate aminotransferase: C4K39_3862.
Step 4: 7,8-Diaminononanoate => Dethiobiotin. ATP + 7,8-Diaminononanoate + CO2 <=> ADP + Orthophosphate + Dethiobiotin (R03182, EC 6.3.3.3). Catalysed by dethiobiotin synthetase: C4K39_3988.
Step 5: Dethiobiotin => Biotin. Dethiobiotin + Sulfur donor + 2 S-Adenosyl-L-methionine + 2 e- + 2 H+ <=> Biotin + 2 L-Methionine + 2 5'-Deoxyadenosine (R01078, EC 2.8.1.6). Catalysed by biotin synthase: C4K39_3984.

Reaction sequence 13
Step 1: GTP => (8S)-3',8-Cyclo-7,8-dihydroguanosine 5'-triphosphate. GTP + S-Adenosyl-L-methionine + Reduced acceptor <=> (8S)-3',8-Cyclo-7,8-dihydroguanosine 5'-triphosphate + 5'-Deoxyadenosine + L-Methionine + Acceptor (R09394, EC 4.1.99.22). Catalysed by GTP 3',8-cyclase: C4K39_1881, C4K39_2902, C4K39_5685.
Step 2: (8S)-3',8-Cyclo-7,8-dihydroguanosine 5'-triphosphate => Precursor Z. (8S)-3',8-Cyclo-7,8-dihydroguanosine 5'-triphosphate + H2O <=> Precursor Z + Diphosphate (R11372, EC 4.6.1.17). Catalysed by cyclic pyranopterin monophosphate synthase: C4K39_1048, C4K39_5683.
Step 3: Precursor Z => Molybdopterin. Precursor Z + 2 Thiocarboxy-[sulfur-carrier protein] <=> Molybdopterin + 2 Sulfur-carrier protein (R09395, EC 2.8.1.12). Catalysed by molybdopterin synthase catalytic subunit: C4K39_1050, C4K39_5681.
Step 4: Molybdopterin => Adenylated molybdopterin. ATP + Molybdopterin <=> Diphosphate + Adenylated molybdopterin (R09726, EC 2.7.7.75). Catalysed by molybdopterin adenylyltransferase: C4K39_2887, C4K39_5677, C4K39_6140.
Step 5: Adenylated molybdopterin => Molybdoenzyme molybdenum cofactor. Adenylated molybdopterin + Molybdate <=> Molybdoenzyme molybdenum cofactor + AMP + H2O (R09735, EC 2.10.1.1). Catalysed by molybdopterin molybdotransferase: C4K39_2888, C4K39_5676, C4K39_6139.

Reaction sequence 14
Step 1: IMP => N6-(1,2-Dicarboxyethyl)-AMP. GTP + IMP + L-Aspartate <=> GDP + Orthophosphate + N6-(1,2-Dicarboxyethyl)-AMP (R01135, EC 6.3.4.4). Catalysed by adenylosuccinate synthase: C4K39_0566.
Step 2: N6-(1,2-Dicarboxyethyl)-AMP => AMP. N6-(1,2-Dicarboxyethyl)-AMP <=> Fumarate + AMP (R01083, EC 4.3.2.2). Catalysed by adenylosuccinate lyase: C4K39_5847.
Step 3: AMP => ADP. ATP + AMP <=> 2 ADP (R00127, EC 2.7.4.3). Catalysed by adenylate kinase: C4K39_1150.
Step 4: ADP => ATP. ATP + NDP <=> ADP + Nucleoside triphosphate (R00331, EC 2.7.4.6). Catalysed by nucleoside-diphosphate kinase: C4K39_4669.

Reaction sequence 15
Step 1: Octanoyl-[acp] => [Lipoyl-carrier protein E2]-N6-octanoyl-L-lysine. Octanoyl-[acp] + Lipoyl-carrier protein E2 <=> [Lipoyl-carrier protein E2]-N6-octanoyl-L-lysine + Acyl-carrier protein (R12427, EC 2.3.1.181). Catalysed by lipoyl(octanoyl) transferase: C4K39_4203.

The pathway described above: Biosynthesis of cofactors - Pseudomonas sessilinigenes
KEGG pathway psep01240
Class: Pathway map
